103817.8 (emmamglass/ProbioticsAndWomensHealth): Ubiquinone and other terpenoid-quinone biosynthesis
Organism: Janibacter terrae
23 reactions and 29 genes.
The model file names no subsystems; reactions are grouped by the subsystem or pathway that their identifiers have in BiGG, VMH, KEGG or MetaCyc, so a group may be only a fragment of its pathway.
Gene identifiers with a prefix, such as jte:ASJ30_08460, appear to be sequence matches in KEGG and can belong to other species.

1. R05614 (rxn32357_c), EC 2.1.1.64
   2-Octaprenyl-3-methyl-5-hydroxy-6-methoxy-1,4-benzoquinone + S-Adenosyl-L-methionine ⇌ Ubiquinone-8 + S-Adenosyl-homocysteine + 3 H+  (cytosol)
   Genes: jte:ASJ30_08460 or smt:Smal_2740 or dih:G7047_00325 or eli:ELI_14535 or rgi:RGI145_07470 or jli:EXU32_09430

2. S-Adenosyl-L-Methionine:3-(All-Trans-Octaprenyl)Benzene-1,2-Diol 2-O-Methyltransferase (rxn03395_c), EC 2.1.1.222
   2-Octaprenyl-6-hydroxyphenol + S-Adenosyl-L-methionine ⇌ 2-Octaprenyl-6-methoxyphenol + S-Adenosyl-homocysteine + H+  (cytosol)
   Genes: jte:ASJ30_08460 or smt:Smal_2740 or dih:G7047_00325 or eli:ELI_14535 or rgi:RGI145_07470 or jli:EXU32_09430

3. S-Adenosyl-L-Methionine:3-Polyprenylcatechol 1-O-Methyltransferase; (rxn33220_c), EC 2.1.1.-, 2.1.1.222
   3-Polyprenylcatechol + S-Adenosyl-L-methionine ⇌ 2-Polyprenyl-6-methoxyphenol + S-Adenosyl-homocysteine + H+  (cytosol)
   Genes: jte:ASJ30_08460 or smt:Smal_2740 or dih:G7047_00325 or eli:ELI_14535 or rgi:RGI145_07470 or jli:EXU32_09430

4. R08781 (rxn15785_c), EC 2.1.1.114, 2.1.1.64
   2-Polyprenyl-3-methyl-5-hydroxy-6-methoxy-1,4-benzoquinone + S-Adenosyl-L-methionine ⇌ S-Adenosyl-homocysteine + Q  (cytosol)
   Genes: jte:ASJ30_08460 or smt:Smal_2740 or dih:G7047_00325 or eli:ELI_14535 or rgi:RGI145_07470 or jli:EXU32_09430

5. R08774 (rxn15783_c), EC 2.1.1.201
   2-Polyprenyl-6-methoxy-1,4-benzoquinone + S-Adenosyl-L-methionine ⇌ 2-Polyprenyl-3-methyl-6-methoxy-1,4-benzoquinone + S-Adenosyl-homocysteine + H+  (cytosol)
   Genes: ars:ADJ73_07705 or erz:ER308_00430 or scx:AS200_01630 or jte:ASJ30_02295

6. S-Adenosyl-L-Methione:Demethylmenaquinone Methyltransferase (rxn06831_c), EC 2.1.1.163
   2dmmq7 + S-Adenosyl-L-methionine ⇌ S-Adenosyl-homocysteine + H+ + mql7  (cytosol)
   Genes: ars:ADJ73_07705 or erz:ER308_00430 or scx:AS200_01630 or jte:ASJ30_02295

7. S-adenosyl-L-methione:demethylmenaquinol methyltransferase (rxn16584_c), EC 2.1.1.163
   Demethylmenaquinol + S-Adenosyl-L-methionine ⇌ S-Adenosyl-homocysteine + H+ + Menaquinol  (cytosol)
   Genes: ars:ADJ73_07705 or erz:ER308_00430 or scx:AS200_01630 or jte:ASJ30_02295

8. Nadh:Menaquinone Oxidoreductase (rxn11156_c), EC 1.6.5.2
   mql7 + NADH + H+ ⇌ Menaquinol + NAD  (cytosol)
   Genes: jte:ASJ30_00605 or pact:CA264_10595 or sbh:SBI_03094 or barb:AOA66_0603

9. Tyrosine Transaminase (rxn37937_c), EC 2.6.1.1, 2.6.1.5, 2.6.1.57
   L-Tyrosine + 2-Oxoglutarate ⇌ L-Glutamate + p-hydroxyphenylpyruvate  (cytosol)
   Genes: jte:ASJ30_09075 or jte:ASJ30_14050 or cku:UL82_00420 or mprt:ET475_11230

10. 4-Hydroxyphenylpyruvate-Dioxygenase-Rxn.E (rxn37995_c), EC 1.13.11.27
   O2 + p-hydroxyphenylpyruvate → Homogentisate + CO2  (cytosol)
   Genes: jte:ASJ30_10800

11. 4-Hydroxybenzoyl-CoA hydrolase (rxn00965_c), EC 3.1.2.23
   4-Hydroxybenzoyl-CoA + H2O → 4-Hydroxybenzoate + CoA + H+  (cytosol)
   Genes: pig:EGT29_06000

12. rxn03397_c, EC 2.1.1.201
   2-Octaprenyl-6-methoxy-1,4-benzoquinone + S-Adenosyl-L-methionine → 2-Octaprenyl-3-methyl-6-methoxy-1,4-benzoquinone + S-Adenosyl-homocysteine + H+  (cytosol)
   Genes: ars:ADJ73_07705 or erz:ER308_00430 or scx:AS200_01630 or jte:ASJ30_02295

13. RXN-2562 (rxn23800_c), EC 2.1.1.95
   delta-Tocopherol + S-Adenosyl-L-methionine → beta-Tocopherol + S-Adenosyl-homocysteine + H+  (cytosol)
   Genes: rul:UC8_29360

14. S-adenosyl-L-methionine:gamma-tocopherol 5-O-methyltransferase (rxn27334_c), EC 2.1.1.95
   gamma-Tocopherol + S-Adenosyl-L-methionine → Vitamin E + S-Adenosyl-homocysteine + H+  (cytosol)
   Genes: rul:UC8_29360

15. Menf (rxn19940_c), EC 5.4.4.2, 5.4.99.6
   Chorismate ⇌ Isochorismate  (cytosol)
   Genes: jte:ASJ30_02290

16. Sephchc Synthase (rxn17648_c), EC 2.2.1.9
   2-Oxoglutarate + H+ + Isochorismate → CO2 + 2-Succinyl-5-enolpyruvyl-6-hydroxy-3-cyclohexene-1-carboxylate  (cytosol)
   Genes: jte:ASJ30_02285

17. 5-Enolpyruvoyl-6-Hydroxy-2-Succinylcyclohex-3-Ene-1-Carboxylate Pyruvate-Lyase [(1R,6R)-6-Hydroxy-2-Succinylcyclohexa-2,4-Diene-1-Carboxylate-Forming] (rxn25492_c), EC 4.2.99.20
   2-Succinyl-5-enolpyruvyl-6-hydroxy-3-cyclohexene-1-carboxylate → Pyruvate + SHCHC  (cytosol)
   Genes: samy:DB32_008588

18. (1R,6R)-6-hydroxy-2-succinylcyclohexa-2,4-diene-1-carboxylate hydrolyase (2-succinylbenzoate-forming) (rxn20471_c), EC 4.2.1.113
   SHCHC → H2O + Succinylbenzoate  (cytosol)
   Genes: jte:ASJ30_02270

19. O-Succinylbenzoate:CoA ligase (AMP-forming) (rxn02831_c), EC 6.2.1.26
   Succinylbenzoate + ATP + CoA → Succinylbenzoyl-CoA + PPi + AMP + H+  (cytosol)
   Genes: jte:ASJ30_02205

20. Naphthoate Synthase (rxn32673_c), EC 4.1.3.36
   H+ + Succinylbenzoyl-CoA ⇌ 1,4-Dihydroxy-2-naphthoyl-CoA + H2O  (cytosol)
   Genes: jte:ASJ30_02245

21. 1,4-dihydroxy-2-naphthoyl-CoA hydrolase (rxn25494_c), EC 3.1.2.28
   H2O + 1,4-Dihydroxy-2-naphthoyl-CoA → 1-4-Dihydroxy-2-naphthoate + CoA + H+  (cytosol)
   Genes: jte:ASJ30_08520

22. rxn04673 (rxn04673_c), EC 2.5.1.-
   Phytyl diphosphate + 1-4-Dihydroxy-2-naphthoate → Demethylphylloquinone + CO2 + PPi + 2 H+  (cytosol)
   Genes: jte:ASJ30_02200

23. rxn04674 (rxn04674_c), EC 2.1.1.163
   Demethylphylloquinone + S-Adenosyl-L-methionine → Vitamin K1 + S-Adenosyl-homocysteine + H+  (cytosol)
   Genes: ars:ADJ73_07705 or erz:ER308_00430 or scx:AS200_01630 or jte:ASJ30_02295

Genes: jte:ASJ30_02205, jte:ASJ30_08460, smt:Smal_2740, dih:G7047_00325, eli:ELI_14535, rgi:RGI145_07470, jli:EXU32_09430, jte:ASJ30_09075, jte:ASJ30_14050, cku:UL82_00420, mprt:ET475_11230, jte:ASJ30_00605, pact:CA264_10595, sbh:SBI_03094, barb:AOA66_0603, pig:EGT29_06000, jte:ASJ30_02270, ars:ADJ73_07705, erz:ER308_00430, scx:AS200_01630, jte:ASJ30_02295, rul:UC8_29360, jte:ASJ30_10800, samy:DB32_008588, jte:ASJ30_02290, jte:ASJ30_02245, jte:ASJ30_02285, jte:ASJ30_08520, jte:ASJ30_02200